KB1 (AGStecher/OMM12-Resource): L-phenylalanine biosynthesis II
Organism: Enterococcus faecalis
5 reactions and 3 genes.

reaction | equation | compartment | EC | gene rule | PMID
rxn00490_c0: L-arogenate hydro-lyase (decarboxylating; L-phenylalanine-forming) | H+ + Pretyrosine => H2O + CO2 + L-Phenylalanine | cytosol | 4.2.1.51 | QQR12190_1 | -
rxn01256_c0: Chorismate pyruvatemutase | Chorismate => Prephenate | cytosol | 5.4.99.5 | QQR12190_1 | -
rxn01000_c0: prephenate hydro-lyase (decarboxylating; phenylpyruvate-forming) | H+ + Prephenate => H2O + CO2 + Phenylpyruvate | cytosol | 4.2.1.51 | QQR12190_1 | -
rxn01270_c0: L-arogenate:2-oxoglutarate aminotransferase | Oxaloacetate + Pretyrosine <=> L-Aspartate + Prephenate | cytosol | 2.6.1.78 | QQR12316_1 or QQR12649_1 | -
rxn05036_c0: L-arogenate:2-oxoglutarate aminotransferase | 2-Oxoglutarate + Pretyrosine <=> L-Glutamate + Prephenate | cytosol | 2.6.1.79 | QQR12316_1 or QQR12649_1 | -